Phenylalanine metabolism in Escherichia coli O83 H1 str NRG 857C
Subsystem of AGORA2 Escherichia coli O83 H1 str NRG 857C, a genome-scale metabolic model of Escherichia coli O83 H1 str NRG 857C, version 2.01. It holds 15 reactions and 20 genes.

reaction | equation | compartment | EC | gene rule | PMID
DDPA: 3-deoxy-D-arabino-heptulosonate 7-phosphate synthetase | D-Erythrose 4-phosphate + H2O + Phosphoenolpyruvate => 2-Dehydro-3-deoxy-D-arabino-heptonate 7-phosphate + phosphate | cytosol | 4.1.2.15 | (NRG857_30017 or NRG857_12920 or NRG857_08540 or NRG857_03335) and unknown genes | -
DHQS: 3-dehydroquinate synthase | 2-Dehydro-3-deoxy-D-arabino-heptonate 7-phosphate => 3-Dehydroquinate + phosphate | cytosol | 4.2.3.4 | NRG857_16775 | -
DHQTi: 3-dehydroquinate dehydratase, irreversible | 3-Dehydroquinate => 3-Dehydroshikimate + H2O | cytosol | 4.2.1.10 | NRG857_08480 | -
SHK3Dr: shikimate dehydrogenase | 3-Dehydroshikimate + H+ + NADPH <=> NADP+ + Shikimate | cytosol | 1.1.1.25 | NRG857_16255 or NRG857_08475 | -
SHKK: shikimate kinase | ATP + Shikimate => ADP + H+ + Shikimate 5-phosphate | cytosol | 2.7.1.71 | 685038.3.3421_1.peg | -
PSCVT: 3-phosphoshikimate 1-carboxyvinyltransferase | Phosphoenolpyruvate + Shikimate 5-phosphate <=> 5-O-(1-Carboxyvinyl)-3-phosphoshikimate + phosphate | cytosol | 2.5.1.19 | 685038.3.840_6.peg | -
CHORS: chorismate synthase | 5-O-(1-Carboxyvinyl)-3-phosphoshikimate => chorismate + phosphate | cytosol | 4.2.3.5 | 685038.3.2394.peg | -
CHORM: chorismate mutase | chorismate => Prephenate | cytosol | 5.4.99.5 | 685038.3.2625_10_13.peg or 685038.3.2626_10_23.peg or 685038.3.436_10.peg | -
LARGNAT: L-arogenate:2-oxoglutarate aminotransferase | L-Arogenate + Oxaloacetate <=> L-aspartate + Prephenate | cytosol | 2.6.1.57 | 685038.3.1431_21.peg or 685038.3.2081_20.peg or 685038.3.2663_21.peg or 685038.3.4133_16.peg or 685038.3.860_21.peg | -
PPNDH: prephenate dehydratase | H+ + Prephenate => CO2 + H2O + keto-phenylpyruvate | cytosol | 4.2.1.51 | 685038.3.2625_10_13.peg | -
PHETA1: Phenylalanine Transaminase | 2-Oxoglutarate + L-phenylalanine <=> L-glutamate + keto-phenylpyruvate | cytosol | 2.6.1.1, 2.6.1.42, 2.6.1.5, 2.6.1.57, 2.6.1.58, 2.6.1.9 | 685038.3.1431_21.peg or 685038.3.2081_20.peg or 685038.3.2663_21.peg or 685038.3.4133_16.peg or 685038.3.860_21.peg | -
PPOR: Phenylpyruvate:Oxygen Oxidoreductase (Hydroxylating, Decarboxylating) | O2 + keto-phenylpyruvate => 2-Hydroxyphenylacetate + CO2 | cytosol | 1.13.11.27 | NRG857_21400 | -
PACCOAL: Phenylacetate Coenzyme A Ligase | ATP + CoA + phenylacetate => AMP + phenylacetyl-CoA(4-) + Diphosphate | cytosol | 6.2.1.30 | - | -
PHACOAO: predicted multicomponent oxygenase/reductase subunit for phenylacetic acid degradation | H2O + O2 + phenylacetyl-CoA(4-) => cis-dihydrodiol derivative of phenylacetyl-CoA | cytosol | 1.14.13.149 | - | -
KACOAT2: Beta-ketoadipyl-CoA thiolase | CoA + cis-dihydrodiol derivative of phenylacetyl-CoA + H2O => Acetyl-CoA + 3-hydroxyadipyl-CoA | cytosol | 2.3.1.16 | - | -

Genes: 685038.3.2625_10_13.peg, 685038.3.2626_10_23.peg, 685038.3.436_10.peg, 685038.3.2394.peg, NRG857_30017, NRG857_12920, NRG857_08540, NRG857_03335, NRG857_16775, NRG857_08480, 685038.3.1431_21.peg, 685038.3.2081_20.peg, 685038.3.2663_21.peg, 685038.3.4133_16.peg, 685038.3.860_21.peg, NRG857_21400, 685038.3.840_6.peg, NRG857_16255, NRG857_08475, 685038.3.3421_1.peg